A KEGG organism pathway
Organism: Bacillus sp. HBCD-sjtu (Prokaryotes > Bacteria > Bacilli > Bacillus)
Projected from a reference pathway through KEGG orthologs, so not all of it need apply to this organism.
Only part of this genome's gene assignments is listed here.

Reaction sequence 1 (genes listed for only part of it)
Step 1: Sulfate => Adenylyl sulfate. ATP + Sulfate <=> Diphosphate + Adenylyl sulfate (R00529, EC 2.7.7.4). Catalysed by sulfate adenylyltransferase: sat (CU648_22060).
Step 2: Adenylyl sulfate => 3'-Phosphoadenylyl sulfate. ATP + Adenylyl sulfate <=> ADP + 3'-Phosphoadenylyl sulfate (R00509, EC 2.7.1.25). Catalysed by adenylylsulfate kinase: cysC (CU648_22065).
Step 3: 3'-Phosphoadenylyl sulfate => Sulfite. Thioredoxin + 3'-Phosphoadenylyl sulfate <=> Thioredoxin disulfide + Sulfite + Adenosine 3',5'-bisphosphate (R02021, EC 1.8.4.8). Catalysed by phosphoadenosine phosphosulfate reductase: CU648_22055.
Step 4: Sulfite => Hydrogen sulfide. Reaction R00858 or R00859.

Further reactions
Hydrogen sulfide => L-Cysteine. O-Acetyl-L-serine + Hydrogen sulfide <=> L-Cysteine + Acetate (R00897, EC 2.5.1.47). Catalysed by cysteine synthase: cysK (CU648_14740), cysK (CU648_23975).

Name of this pathway: Sulfur cycle - Bacillus sp. HBCD-sjtu
KEGG pathway bahb01320
Class: Pathway map

Sulfur is one of the six most common chemical elements CHNOPS that constitute living organisms. This map shows a biogeochemical cycle of sulfur compounds and how different microorganisms are responsible for chemical transformations under different environments including atmospheric, hydrospheric and lithospheric environments. Details of chemical reactions and responsible enzymes are shown in map00920 for Sulfur metabolism. Here chemical transformations are represented by KEGG modules, including sulfur reduction from elemental sulfur to hydrogen sulfide by sulfur-reducing bacteria and archaea, sulfide oxidation from hydrogen sulfide to elemental sulfur by sulfur-oxidizing phototrophs, sulfur oxidataion from thiosulfate to sulfate by sulfur-oxidizing chemotrophs, dissimilatory sulfate reduction by sulfate-reducing bacteria and archaea, and assimilatory sulfate reduction by both prokaryotes and eukaryotes excluding animals.

Modules complete in this genome
Cysteine biosynthesis, serine => cysteine (M00021)
